571.376 (emmamglass/ProbioticsAndWomensHealth): Vitamin B6 metabolism
Organism: Klebsiella oxytoca
15 reactions and 21 genes.
The model file names no subsystems; reactions are grouped by the subsystem or pathway that their identifiers have in BiGG, VMH, KEGG or MetaCyc, so a group may be only a fragment of its pathway.
Identifiers like klw:DA718_04550 are KEGG genes, often of other species, which seem to stand in for this genome's matching genes.

1. D-erythrose 4-phosphate:NAD+ oxidoreductase (rxn01331_c), EC 1.2.1.72
   NAD + D-Erythrose4-phosphate + H2O ⇌ 4-Phosphoerythronate + NADH + 2 H+  (cytosol)
   Genes: klw:DA718_04550

2. 4-phospho-D-erythronate:NAD+ 2-oxidoreductase (rxn02939_c), EC 1.1.1.290
   NAD + 4-Phosphoerythronate ⇌ 2-Oxo-3-hydroxy-4-phosphobutanoate + NADH + H+  (cytosol)
   Genes: kox:KOX_26590

3. O-Phospho-4-hydroxy-L-threonine:2-oxoglutarate aminotransferase (rxn03445_c), EC 2.6.1.52
   4-(Phosphonooxy)-threonine + 2-Oxoglutarate ⇌ L-Glutamate + 2-Oxo-3-hydroxy-4-phosphobutanoate  (cytosol)
   Genes: kox:KOX_15995

4. NAD-dependent threonine 4-phosphate dehydrogenase (rxn03951_c), EC 1.1.1.262
   4-(Phosphonooxy)-threonine + NAD ⇌ 2-Amino-3-oxo-4-phosphonooxybutyrate + NADH + H+  (cytosol)
   Genes: bgm:CAL15_15150 or koe:A225_0848 or rhk:Kim5_PC00514 or rhj:HZY79_12550

5. rxn05116 (rxn05116_c)
   H+ + 2-Amino-3-oxo-4-phosphonooxybutyrate → 3-Amino-2-oxopropyl phosphate + CO2  (cytosol)
   Genes: bgm:CAL15_15150 or koe:A225_0848 or rhk:Kim5_PC00514 or rhj:HZY79_12550

6. pyridoxine 5'-phosphate synthase (rxn04070_c), EC 2.6.99.2
   1-deoxy-D-xylulose5-phosphate + 3-Amino-2-oxopropyl phosphate → 2 H2O + Phosphate + H+ + Pyridoxine phosphate  (cytosol)
   Genes: kox:KOX_27535 or ctt:CtCNB1_0984

7. 2.7.1.35 (Plastidal) (rxn38692_c), EC 2.7.1.-
   ATP + Pyridoxol ⇌ Pyridoxine phosphate + ADP + H+  (cytosol)
   Genes: kox:KOX_22020 or rsk:RSKD131_0231 or dko:I596_2873 or kox:KOX_26865

8. 1.4.3.5 (Plastidal) (rxn38693_c)
   O2 + Pyridoxine phosphate → Pyridoxal phosphate + H2O2  (cytosol)
   Genes: koe:A225_3281

9. Rxnbwi-11.D (rxn38691_c), EC 2.7.1.35
   ATP + Pyridoxal ⇌ Pyridoxal phosphate + ADP + H+  (cytosol)
   Genes: kox:KOX_22020 or rsk:RSKD131_0231 or dko:I596_2873 or kox:KOX_26865

10. PYRIDOXINE-4-DEHYDROGENASE-RXN (rxn38275_c), EC 1.1.1.65
   Pyridoxol + NADP ⇌ Pyridoxal + NADPH + H+  (cytosol)
   Genes: gma:AciX8_4547 or mavi:RC58_05445 or slc:SL103_06710 or bur:Bcep18194_B2855 or kox:KOX_01820

11. 2.7.1.35 (Plastidal) (rxn38694_c)
   PM + ATP ⇌ Pyridoxamine phosphate + ADP + H+  (cytosol)
   Genes: kox:KOX_22020 or rsk:RSKD131_0231 or dko:I596_2873 or kox:KOX_26865

12. 1.4.3.5 (Plastidal) (rxn31960_c)
   H2O + O2 + Pyridoxamine phosphate → NH3 + Pyridoxal phosphate + H2O2  (cytosol)
   Genes: koe:A225_3281

13. Pyridoxine:oxygen oxidoreductase (deaminating) (rxn01252_c), EC 1.1.3.12, 1.4.3.5
   O2 + Pyridoxol → H2O2 + Pyridoxal  (cytosol)
   Genes: koe:A225_3281

14. Pyridoxamine:oxygen oxidoreductase (deaminating) (rxn01251_c), EC 1.4.3.5
   PM + H2O + O2 → NH3 + H2O2 + Pyridoxal  (cytosol)
   Genes: koe:A225_3281

15. O-Phospho-4-hydroxy-L-threonine phospho-lyase (adding water) (rxn03446_c), EC 4.2.3.1
   H2O + 4-(Phosphonooxy)-threonine → 4-Hydroxy-L-threonine + Phosphate  (cytosol)
   Genes: chyo:CHH_0674 or kox:KOX_10420